MCF7_ecModel (SysBioChalmers/EnzymeConstrained_humanModels): Fatty acid transfer reactions
Organism: Homo sapiens
9 reactions and 8 genes.

1. (arm) (arm_HMR_0709)
   H2O + palmitoyl-CoA → pmet_HMR_0709  (peroxisome)
   Genes: ACOT7 or ACOT2 or PPT1 or ACOT4 or ACOT1 or PPT2

2. (No1) (HMR_2172No1)
   dodecanoyl-[ACP] [cytosol] + H2O [cytosol] + 6.61376e-11 prot_P49327 [extracellular] → [ACP] [cytosol] + lauric acid [cytosol]
   Genes: FASN

3. (No1) (HMR_2150No1)
   [ACP] [cytosol] + acetyl-CoA [cytosol] + 0.000102881 prot_P49327 [extracellular] → acetyl-[ACP] [cytosol] + CoA [cytosol]
   Genes: FASN

4. (arm) (arm_HMR_2151)
   [ACP] + malonyl-CoA → pmet_HMR_2151  (cytosol)
   Genes: MCAT or FASN

5. (No1) (HMR_2177No1)
   H2O [cytosol] + tetradecanoyl-[ACP] [cytosol] + 6.61376e-11 prot_P49327 [extracellular] → [ACP] [cytosol] + myristic acid [cytosol]
   Genes: FASN

6. (No1) (HMR_2182No1)
   H2O [cytosol] + hexadecanoyl-[ACP] [cytosol] + 6.61376e-11 prot_P49327 [extracellular] → [ACP] [cytosol] + palmitate [cytosol]
   Genes: FASN

7. (No1) (HMR_2248No1)
   H2O [cytosol] + tridecanoyl-[ACP] [cytosol] + 6.61376e-11 prot_P49327 [extracellular] → [ACP] [cytosol] + tridecylic acid [cytosol]
   Genes: FASN

8. (No1) (HMR_2253No1)
   H2O [cytosol] + pentadecanoyl-[ACP] [cytosol] + 6.61376e-11 prot_P49327 [extracellular] → [ACP] [cytosol] + pentadecylic acid [cytosol]
   Genes: FASN

9. (No1) (HMR_2258No1)
   H2O [cytosol] + heptadecanoyl-[ACP] [cytosol] + 6.61376e-11 prot_P49327 [extracellular] → [ACP] [cytosol] + margaric acid [cytosol]
   Genes: FASN